The Consensus Genome-Scale Metabolic Model of Yeast (hongzhonglu/digital_cell_course): genome-scale metabolic model of Saccharomyces cerevisiae S288C
File BY4741_Stressed_1784042160_C50_BY12.xml in the GitHub repository hongzhonglu/digital_cell_course.

The model has 2831 reactions, 2302 metabolites and 753 genes. Metabolites by compartment: cytoplasm 741, extracellular 278, mitochondrion 266, endoplasmic reticulum membrane 222, mitochondrial membrane 133, lipid particle 125, endoplasmic reticulum 101, cell envelope 94, nucleus 75, Golgi membrane 63, vacuolar membrane 61, Golgi 57, vacuole 46, peroxisome 40.

Subsystems (reactions, genes):
- Glycerophospholipid metabolism: 320, 22
- Exchange reaction: 273, 0
- Glycerolipid metabolism: 230, 23
- Transport [c, e]: 205, 94
- SLIME reaction: 188, 0
- Transport [c, m]: 110, 25
- Inositol phosphate metabolism: 88, 12
- Transport [erm, lp]: 78, 0
- Transport [c, erm]: 72, 3
- Sphingolipid metabolism: 71, 4
- Purine metabolism: 59, 38
- Transport [ce, erm]: 52, 1
- Transport [c, n]: 49, 0
- Pyrimidine metabolism: 42, 20
- Transport [erm, gm]: 41, 3
- Transport [er, g]: 40, 0
- Transport [erm, vm]: 40, 0
- Transport [c, v]: 37, 11
- Transport [c, lp]: 34, 0
- Transport [erm, mm]: 30, 0
- Transport [c, ce]: 29, 2
- Transport [c, er]: 28, 4
- Transport [c, p]: 28, 1
- Fatty acid biosynthesis: 27, 12
- Arginine and proline metabolism: 25, 15
- Glycolysis / gluconeogenesis: 24, 40
- tRNA metabolism: 23, 25
- Glycine, serine and threonine metabolism: 22, 18
- Cysteine and methionine metabolism: 17, 18
- Valine, leucine and isoleucine metabolism: 17, 10
- Steroid biosynthesis: 17, 13
- Citrate cycle (TCA cycle): 17, 23
- Phenylalanine, tyrosine and tryptophan biosynthesis: 16, 13
- Fatty acid ester pathway: 15, 19
- Pyruvate metabolism: 14, 20
- Sulfur metabolism: 14, 12
- Tryptophan metabolism: 14, 13
- Pentose phosphate pathway: 14, 20
- Transport [c, mm]: 14, 0
- Alanine, aspartate and glutamate metabolism: 13, 15
- Nicotinate and nicotinamide metabolism: 13, 16
- Alternate carbon metabolism: 13, 6
- Glutathione metabolism: 13, 19
- Transport [c, vm]: 13, 0
- Complex alcohol metabolism: 12, 13
- Porphyrin and chlorophyll metabolism: 12, 21
- Oxidative phosphorylation: 12, 55
- Transport [c, g]: 12, 1
- Dipeptidases: 12, 3
- Histidine metabolism: 11, 8
- Folate biosynthesis: 11, 10
- Terpenoid backbone biosynthesis: 11, 8
- Thiamine metabolism: 11, 8
- Starch and sucrose metabolism: 10, 22
- Pantothenate and coa biosynthesis: 10, 10
- Tyrosine metabolism: 10, 7
- N-glycan biosynthesis: 10, 19
- Biosynthesis of unsaturated fatty acids: 10, 4
- Riboflavin metabolism: 9, 8
- Growth: 9, 0
- One carbon pool by folate: 8, 5
- Fructose and mannose metabolism: 8, 9
- Transport [erm, n]: 8, 0
- Transport [vm, gm]: 8, 0
- Transport [vm, ce]: 8, 0
- Lysine metabolism: 7, 10
- Arginine biosynthesis: 7, 6
- Phenylalanine metabolism: 7, 11
- Amino sugar and nucleotide sugar metabolism: 7, 10
- Pentose and glucuronate interconversions: 6, 2
- Glyoxylate and dicarboxylate metabolism: 6, 2
- Arachidonic acid metabolism: 6, 1
- Vitamin b6 metabolism: 6, 2
- Transport [c, gm]: 6, 0
- Transport [m, mm]: 6, 3
- Ubiquinone and other terpenoid-quinone biosynthesis: 5, 3
- Butanoate metabolism: 5, 5
- Galactose metabolism: 5, 2
- Transport [p, m]: 5, 0
- Beta-alanine metabolism: 4, 3
- Nitrogen metabolism: 4, 1
- Transport [erm, er]: 4, 0
- Biotin metabolism: 3, 2
- Cyclic nucleotide metabolism: 3, 1
- C5-branched dibasic acid metabolism: 3, 1
- Fatty acid degradation: 2, 1
- Glycosylphosphatidylinositol (gpi)-anchor biosynthesis: 2, 3
- Superoxide metabolism: 2, 2
- Other: 2, 2
- Ascorbate and aldarate metabolism: 2, 1
- Taurine and hypotaurine metabolism: 2, 0
- Propanoate metabolism: 1, 0
- Transport [m, v]: 1, 2
- Insect hormone biosynthesis: 1, 1

Biomass reaction biomass pseudoreaction: 55.3 ATP + 55.3 H2O + lipid + protein + carbohydrate + RNA + DNA + cofactor + ion => 55.3 ADP + biomass + 55.3 H+ + 55.3 phosphate